53346.53 (emmamglass/Bacterial_Pathogens_GENRE_Database): One carbon pool by folate
Organism: Enterococcus mundtii
12 reactions and 13 genes.
The model file names no subsystems; reactions are grouped by the subsystem or pathway that their identifiers have in BiGG, VMH, KEGG or MetaCyc, so a group may be only a fragment of its pathway.
Identifiers like rum:CK1_06990 are KEGG genes, often of other species, which seem to stand in for this genome's matching genes.

1. 5-Formyltetrahydrofolate Cyclo-Ligase (rxn32228_c), EC 6.3.3.2
   5-Formyltetrahydrofolate + ATP => 5-10-Methenyltetrahydrofolate + ADP + Phosphate  (cytosol)
   Genes: rum:CK1_06990 or lcn:C270_04450 or emu:EMQU_1730

2. Methenyltetrahydrofolate Cyclohydrolase (rxn35246_c), EC 3.5.4.9
   H+ + 10-Formyltetrahydrofolate <=> H2O + 5-10-Methenyltetrahydrofolate  (cytosol)
   Genes: emu:EMQU_0837

3. Methylenetetrahydrofolate Dehydrogenase (Nadp+) (rxn32777_c), EC 1.5.1.5
   NADPH + 5-10-Methenyltetrahydrofolate <=> 5-10-Methylenetetrahydrofolate + NADP  (cytosol)
   Genes: emu:EMQU_0837

4. N2-Formyl-N1-(5-phospho-D-ribosyl)glycinamide formyltransferase (rxn35343_c), EC 2.1.2.2
   2 H+ + Tetrahydrofolate + N-Formyl-GAR <=> H2O + 5-10-Methenyltetrahydrofolate + GAR  (cytosol)
   Genes: emu:EMQU_1172

5. Formate--Tetrahydrofolate Ligase (rxn31923_c), EC 6.3.4.3
   Formate + ATP + Tetrahydrofolate <=> ADP + Phosphate + 10-Formyltetrahydrofolate  (cytosol)
   Genes: emu:EMQU_1324 or asac:ATHSA_0965

6. 10-Formyltetrahydrofolate:L-methionyl-tRNA N-formyltransferase (rxn30128_c), EC 2.1.2.9
   L-Methionyl-tRNA + 10-Formyltetrahydrofolate <=> N-Formylmethionyl-tRNA + H+ + Tetrahydrofolate  (cytosol)
   Genes: eat:EAT1b_2867 or exm:U719_10860 or emu:EMQU_2727

7. 5,6,7,8-Tetrahydrofolate:Nadp+ Oxidoreductase (rxn12649_c), EC 1.5.1.3
   Folate + 2 NADPH + 2 H+ <=> 2 NADP + Tetrahydrofolate  (cytosol)
   Genes: emu:EMQU_1096 or tmm:Tmari_1650 or emu:EMQU_1745

8. 5,6,7,8-tetrahydrofolate:NADP+ oxidoreductase (rxn30104_c), EC 1.5.1.3
   NADP + Tetrahydrofolate <=> NADPH + H+ + Dihydrofolate  (cytosol)
   Genes: emu:EMQU_1096 or tmm:Tmari_1650 or emu:EMQU_1745

9. Dihydrofolate:NAD+ oxidoreductase (rxn01601_c), EC 1.5.1.3
   Dihydrofolate + NAD <=> NADH + H+ + Folate  (cytosol)
   Genes: emu:EMQU_1096 or tmm:Tmari_1650 or emu:EMQU_1745

10. 5,6,7,8-Tetrahydrofolate:NAD+ oxidoreductase (rxn14120_c), EC 1.5.1.3
   2 NAD + Tetrahydrofolate <=> 2 NADH + 2 H+ + Folate  (cytosol)
   Genes: emu:EMQU_1096 or tmm:Tmari_1650 or emu:EMQU_1745

11. Dihydrofolate:NADP+ oxidoreductase (rxn01602_c), EC 1.5.1.3
   NADP + Dihydrofolate <=> NADPH + H+ + Folate  (cytosol)
   Genes: emu:EMQU_1096 or tmm:Tmari_1650 or emu:EMQU_1745

12. 5,6,7,8-Tetrahydrofolate:NAD+ oxidoreductase (rxn32434_c), EC 1.5.1.3
   NADH + H+ + Dihydrofolate <=> NAD + Tetrahydrofolate  (cytosol)
   Genes: emu:EMQU_1096 or tmm:Tmari_1650 or emu:EMQU_1745

Genes: emu:EMQU_1324, asac:ATHSA_0965, emu:EMQU_1096, tmm:Tmari_1650, emu:EMQU_1745, rum:CK1_06990, lcn:C270_04450, emu:EMQU_1730, emu:EMQU_0837, emu:EMQU_1172, eat:EAT1b_2867, exm:U719_10860, emu:EMQU_2727